One subsystem of Dorea_longicatena (ChildrenGutMicrobialGEMs), a genome-scale metabolic model of Dorea longicatena: 7 reactions.

reaction | equation | compartment | EC | gene rule | PMID
S Lactoylglutathione methylglyoxal lyase isomerizing | (R)-S-Lactoylglutathione <=> GSH + 2-Oxopropanal | cyrosol | 4.4.1.5 | - | -
Acetyl-CoA:formate C-acetyltransferase | Acetyl-CoA + Formate <=> CoA + Pyruvate | cyrosol | 2.3.1.54 | - | -
(S)-Malate:NADP+ oxidoreductase(oxaloacetate-decarboxylating) | NADP + L-Malate <=> CO2 + NADPH + Pyruvate | cyrosol | 1.1.1.38 | - | -
(S)-Lactate:ferricytochrome-c 2-oxidoreductase | L-Lactate + 2 Cytochrome c3+ <=> 2 H+ + Pyruvate + 2 Cytochrome c2+ | cyrosol | 1.1.2.3 | - | -
ATP:pyruvate,orthophosphate phosphotransferase | H+ + ATP + Phosphate + Pyruvate <=> PPi + Phosphoenolpyruvate + AMP | cyrosol | 2.7.9.1 | - | -
S-(2-Hydroxyacyl)glutathione hydrolase | H2O + (R)-S-Lactoylglutathione => H+ + GSH + D-Lactate | cyrosol | 3.1.2.6 | - | -
Oxaloacetate carboxy-lyase | H+ + Oxaloacetate => CO2 + Pyruvate | cyrosol | 1.1.1.38 | - | -

Subsystem: Pyruvate metabolism